Gut microbiome atlas model msp_0626, a genome-scale metabolic model of Citrobacter portucalensis (metagenomic species pangenome msp_0626): subsystems with one or two reactions
The model file names no subsystems; reactions are grouped by the subsystem or pathway that their identifiers have in BiGG, VMH, KEGG or MetaCyc, so a group may be only a fragment of its pathway.

- H2O + PPi => 2 Phosphate + 2 H+ in the cytosol. Pyrophosphate phosphohydrolase (EC 3.6.1.1), no gene assigned.
Subsystem: (aminomethyl)phosphonate degradation

- Phosphate + Acetyl-CoA + H+ <=> CoA + Acetylphosphate in the cytosol. Acetyl-CoA:orthophosphate acetyltransferase (EC 2.3.1.8), no gene assigned.
- ADP + Acetylphosphate => ATP + Acetate + H+ in the cytosol. ATP:acetate phosphotransferase (EC 2.7.2.1, 2.7.2.15), no gene assigned.
Subsystem: Taurine and hypotaurine metabolism

- 2 O2- => O2 + H2O2 in the cytosol. Superoxide:superoxide oxidoreductase (EC 1.15.1.1), no gene assigned.
Subsystem: superoxide radicals degradation

- H2O + Glucose-1-phosphate => Phosphate + D-Glucose + H+ in the cytosol. D-Glucose-1-phosphate phosphohydrolase (EC 3.1.3.10), no gene assigned.
Subsystem: glucose and glucose-1-phosphate degradation

- HMG-CoA <=> Acetyl-CoA + Acetoacetate in the cytosol. (S)-3-Hydroxy-3-methylglutaryl-CoA acetoacetate-lyase (EC 4.1.3.4), no gene assigned.
- Succinyl-CoA + Acetoacetate <=> Succinate + Acetoacetyl-CoA in the cytosol. Succinyl-CoA:3-oxo-acid CoA-transferase (EC 2.8.3.5), no gene assigned.
Subsystem: Synthesis and degradation of ketone bodies

- H2O + GTP => Formate + H+ + 7,8-Dihydroneopterin 3'-triphosphate in the cytosol. GTP 7,8-8,9-dihydrolase (EC 3.5.4.16), no gene assigned.
Subsystem: superpathway of chorismate metabolism

- MTTL + O-Acetyl-L-homoserine => Acetate + L-Methionine + H+ in the cytosol. O-Acetyl-L-homoserine acetate-lyase (adding methanethiol) (EC 2.5.1.49, 4.2.99.10), no gene assigned.
Subsystem: S-methyl-5-thio-alpha-D-ribose 1-phosphate degradation II

- Phosphoenolpyruvate => H+ + 3-Phosphonopyruvate in the cytosol. Phosphoenolpyruvate 2,3-phosphonomutase (EC 5.4.2.9), no gene assigned.
- Acetyl-CoA + Demethylphosphinothricin <=> CoA + N-Adpt in the cytosol. acetyl-CoA:demethylphosphinothricin N-acetyltransferase (EC 2.3.1.-, 2.3.1.183), no gene assigned.
Subsystem: Phosphonate and phosphinate metabolism

- D-Glucose + D-Fructose => Gluconolactone + Sorbitol in the cytosol. D-Glucose:D-fructose oxidoreductase (EC 1.1.99.28), no gene assigned.
Subsystem: sorbitol biosynthesis II

- D-fructose-6-phosphate + Glyceraldehyde3-phosphate <=> D-Xylulose5-phosphate + D-Erythrose4-phosphate in the cytosol. D-Fructose 6-phosphate:D-glyceraldehyde-3-phosphate glycolaldehyde (EC 2.2.1.1), no gene assigned.
- Sedoheptulose 1,7-bisphosphate <=> Glycerone-phosphate + D-Erythrose4-phosphate in the cytosol. Sedoheptulose 1,7-bisphosphate D-glyceraldehyde-3-phosphate-lyase (EC 4.1.2.13), no gene assigned.
Subsystem: Carbon fixation in photosynthetic organisms

- H2O + Palmitoyl-CoA => CoA + H+ + Palmitate in the cytosol. Palmitoyl-CoA hydrolase (EC 3.1.2.2, 3.1.2.22), no gene assigned.
Subsystem: Fatty acid elongation

- H2O + NAD + p-Hydroxybenzaldehyde => NADH + 2 H+ + 4-Hydroxybenzoate in the cytosol. 4-hydroxybenzaldehyde:NAD+ oxidoreductase (EC 1.2.1.28, 1.2.1.64, 1.2.1.67), no gene assigned.
Subsystem: Toluene degradation

- H2O + Isochorismate => Pyruvate + 2,3-Dihydroxy-2,3-dihydrobenzoate in the cytosol. Isochorismate pyruvate-hydrolase (EC 3.3.2.1), no gene assigned.
- NAD + 2,3-Dihydroxy-2,3-dihydrobenzoate => NADH + H+ + 2,3-Dihydroxybenzoate in the cytosol. 2,3-dihydro-2,3-dihydroxybenzoate:NAD+ oxidoreductase (EC 1.3.1.28), no gene assigned.
Subsystem: Biosynthesis of siderophore group nonribosomal peptides

- UDP-galactose + Undecaprenylphosphate <=> UMP + alpha-D-Galactosyl-diphosphoundecaprenol in the cytosol. UDP galactose:undecaprenyl-phosphate galactose phosphotransferase (EC 2.7.8.6), no gene assigned.
Subsystem: succinoglycan biosynthesis

- D-Arabinose <=> D-Ribulose in the cytosol. D-Arabinose ketol-isomerase (EC 5.3.1.3), no gene assigned.
Subsystem: D-arabinose degradation II

- ATP + Sedoheptulose7-phosphate => ADP + Sedoheptulose 1,7-bisphosphate in the cytosol. ATP:Sedoheptulose 7-phosphate 1-phosphotransferase (EC 2.7.1.11), no gene assigned.
Subsystem: sedoheptulose bisphosphate bypass

- Pyruvate + L-Aspartate4-semialdehyde => 2 H2O + H+ + Dihydrodipicolinate in the cytosol. L-Aspartate-4-semialdehyde hydro-lyase (adding pyruvate and (EC 4.2.1.52), no gene assigned.
Subsystem: L-lysine biosynthesis I

- H2O + (R)-Amygdalin => D-Glucose + (R)-Prunasin in the cytosol. amygdalin beta-glucosidase (EC 3.2.1.117), no gene assigned.
- H2O + (R)-Prunasin => D-Glucose + Mandelonitrile in the cytosol. (R)-Prunasin beta-D-glucohydrolase (EC 3.2.1.118), no gene assigned.
Subsystem: Cyanoamino acid metabolism

- ATP + CoA + H+ + 4-Hydroxyphenylacetate => PPi + AMP + 4-Hydroxyphenylacetyl-CoA in the cytosol. 4-Hydroxyphenylacetate:CoA ligase (AMP-forming) (EC 6.2.1.30, 6.2.1.-), no gene assigned.
- NADH + H+ + 3,4-Dihydroxymandelaldehyde => NAD + 3,4-Dihydroxyphenylethyleneglycol in the cytosol. 3,4-Dihydroxyphenylethyleneglycol:NAD+ oxidoreductase (EC 1.1.1.1), no gene assigned.
Subsystem: Tyrosine metabolism

- NADH + H+ + 3alpha,12alpha-Dihydroxy-7-oxo-5beta-cholanate => NAD + Cholate in the cytosol. 3alpha,7alpha,12alpha-Trihydroxy-5beta-cholanate:NAD+ (EC 1.1.1.159), no gene assigned.
Subsystem: glycocholate metabolism (bacteria)

- 2 H2O + NAD + Glucurone => NADH + 3 H+ + D-Glucarate in the cytosol. D-Glucuronolactone:NAD+ oxidoreductase (EC 1.2.1.3), no gene assigned.
- H2O + L-Galactose 1-phosphate => Phosphate + H+ + L-Galactose in the cytosol. rxn07489 (EC 3.1.3.-), no gene assigned.
Subsystem: Ascorbate and aldarate metabolism

- NADH + H+ + D-Lactaldehyde => NAD + (R)-1,2-Propanediol in the cytosol. (R)-Propane-1,2-diol:NAD+ oxidoreductase (EC 1.1.1.77), no gene assigned.
Subsystem: methylglyoxal degradation VI

- CTP + KDO => PPi + CMP-KDO in the cytosol. CTP:3-deoxy-D-manno-octulosonate cytidylyltransferase (EC 2.7.7.38), no gene assigned.
Subsystem: Lipopolysaccharide biosynthesis

- O-Acetyl-L-serine + Selenide <=> Acetate + H+ + Selenocysteine in the cytosol. O3-Acetyl-L-serine acetate-lyase (adding hydrogen sulfide) (EC 2.5.1.47), no gene assigned.
Subsystem: superpathway of seleno-compound metabolism

- H2O + NADP + 2,4-Diaminopentanoate <=> NADPH + NH3 + H+ + 2-Amino-4-oxopentanoate in the cytosol. D-threo-2,4-diaminopentanoate:NADP+ oxidoreductase(phosphorylating) (EC 1.2.1.12, 1.4.1.12), no gene assigned.
Subsystem: D-Arginine and D-ornithine metabolism

- 2-Oxoglutarate + dTDP-4-amino-4,6-dideoxy-D-galactose => L-Glutamate + dTDP-4-oxo-6-deoxy-D-glucose in the cytosol. dTDP-4-amino-4,6-dideoxy-D-galactose:2-oxoglutarate aminotransferase (EC 2.6.1.59, 2.6.1.33), no gene assigned.
Subsystem: enterobacterial common antigen biosynthesis

- H2O + 3-Ketolactose => beta-D-Glucose + 3-Keto-beta-D-galactose in the cytosol. 3-Ketolactose galactohydrolase (EC 3.2.1.23), no gene assigned.
Subsystem: lactose degradation II

- H2O + beta-D-Glucosyl-2-coumarinate => D-Glucose + 2-Coumarinate in the cytosol. beta-D-Glucosyl-2-coumarinate glucohydrolase (EC 3.2.1.21), no gene assigned.
- S-Adenosyl-L-methionine + 5-Hydroxyferuloyl-CoA <=> S-Adenosyl-homocysteine + H+ + Sinapoyl-CoA in the cytosol. S-adenosyl-L-methionine:caffeoyl-CoA 3-O-methyltransferase (EC 2.1.1.104), no gene assigned.
Subsystem: Phenylpropanoid biosynthesis

- NAD + 2,5-Dichloro-2,5-cyclohexadiene-1,4-diol => NADH + H+ + 2,5-Dichlorohydroquinone in the cytosol. 2,5-dichloro-2,5-cyclohexadiene-1,4-diol:NAD+ oxidoreductase (EC 1.3.1.-), no gene assigned.
Subsystem: Chlorocyclohexane and chlorobenzene degradation

- H2O + 2-Hydroxy-6-oxoocta-2,4,7-trienoate => H+ + Acrylate + Oxopent-4-enoate in the cytosol. 2-Hydroxy-6-oxoocta-2,4,7-trienoate formylhydrolase (EC 3.7.1.9), no gene assigned.
Subsystem: Styrene degradation

- NADH + FMN + H+ => NAD + FMNH2 in the cytosol. FMNH2:NAD+ oxidoreductase (EC 1.5.1.29), no gene assigned.
- NADPH + FMN + H+ => NADP + FMNH2 in the cytosol. FMNH2:NADP+ oxidoreductase (EC 1.5.1.29), no gene assigned.
Subsystem: Butirosin and neomycin biosynthesis

- H2O + 2-Hydroxy-5-methyl-cis,cis-muconic semialdehyde => Formate + H+ + 2-Hydroxy-cis-hex-2,4-dienoate in the cytosol. 2-Hydroxy-5-methyl-cis,cis-muconic-semialdehyde formylhydrolase (EC 3.7.1.9), no gene assigned.
- NAD + CoA + Propanal => NADH + H+ + Propionyl-CoA in the cytosol. methylmalonate-semialdehyde dehydrogenase (propanol) (EC 1.2.1.27), no gene assigned.
Subsystem: Xylene degradation

- H2O + NAD + Perillaldehyde => NADH + 2 H+ + Perillic acid in the cytosol. Aldehyde:NAD+ oxidoreductase (EC 1.2.1.3), no gene assigned.
Subsystem: Limonene and pinene degradation

- ribose-5-phosphate + Aminofructose 6-phosphate => Sedoheptulose7-phosphate + Iminoerythrose 4-phosphate in the cytosol. sedoheptulose-7-phosphate:D-glyceraldehyde-3-phosphate (EC 2.2.1.1), no gene assigned.
Subsystem: Biosynthesis of ansamycins

- NADH + H+ + 1-Naphthaldehyde => NAD + 1-Naphthalenemethanol in the cytosol. alcohol:NAD+ oxidoreductase (EC 1.1.1.1), no gene assigned.
- NADH + H+ + 2-Naphthaldehyde => NAD + (2-Naphthyl)methanol in the cytosol. alcohol:NAD+ oxidoreductase (EC 1.1.1.1), no gene assigned.
Subsystem: Naphthalene degradation

- NADP + 1,2-Dihydronaphthalene-1,2-diol => NADPH + H+ + 1,2-Naphthalenediol in the cytosol. 1,2-Dihydronaphthalene-1,2-diol dehydrogenase (EC 1.3.1.20), no gene assigned.
Subsystem: Metabolism of xenobiotics by cytochrome P450

- S-Adenosyl-homocysteine + H+ + Precorrin 2 => S-Adenosyl-L-methionine + Precorrin 1 in the cytosol. S-adenosyl-L-methionine:precorrin-1 C-methyltransferase (EC 2.1.1.107), no gene assigned.
- S-Adenosyl-homocysteine + H+ + Precorrin 1 => S-Adenosyl-L-methionine + UroporphyrinogenIII in the cytosol. S-adenosyl-L-methionine:uroporphyrinogen-III C-methyltransferase (EC 2.1.1.107), no gene assigned.
Subsystem: adenosylcobalamin biosynthesis II (aerobic)

- S-Adenosyl-L-methionine + Sarcosine => S-Adenosyl-homocysteine + H+ + Dimethylglycine in the cytosol. S-adenosyl-L-methionine:sarcosine N-methyltransferase (EC 2.1.1.156, 2.1.1.157), no gene assigned.
- S-Adenosyl-homocysteine + H+ + BET => S-Adenosyl-L-methionine + Dimethylglycine in the cytosol. S-adenosyl-L-methionine:N,N-dimethylglycine N-methyltransferase (EC 2.1.1.157), no gene assigned.
Subsystem: glycine betaine biosynthesis IV (from glycine)

- ATP + CoA + H+ + Myristic acid => PPi + AMP + Myristoyl-CoA in the cytosol. fatty-acid--CoA ligase (tetradecanoate) (EC 6.2.1.3), no gene assigned.
Subsystem: long-chain fatty acid activation

- GDP-mannose + Dolichyl phosphate <=> GDP + Dolichyl phosphate D-mannose in the cytosol. GDPmannose:dolichyl-phosphate O-beta-D-mannosyltransferase (EC 2.4.1.83), no gene assigned.
Subsystem: N-Glycan biosynthesis

- S-Ribosylhomocysteine => Homocysteine + 4-5-dihydroxy-2-3-pentanedione in the cytosol. S-(5-deoxy-D-ribos-5-yl)-L-homocysteine homocysteine-lyase (EC 4.4.1.21), no gene assigned.
Subsystem: S-adenosyl-L-methionine cycle I

- Acyl-CoA + 1-Alkyl-sn-glycero-3-phosphate => CoA + 2-Acyl-1-alkyl-sn-glycero-3-phosphate in the cytosol. Acetyl-CoA:1-alkyl-sn-glycero-3-phosphate 2-O-acetyltransferase (EC 2.3.1.51), no gene assigned.
Subsystem: Ether lipid metabolism

- H2O + GM2 => N-Acetyl-D-chondrosamine + GM3 in the cytosol. N-Acetyl-D-galactosaminyl-(N-acetylneuraminyl)-D-galactosyl-D- (EC 3.2.1.52), no gene assigned.
Subsystem: Glycosphingolipid biosynthesis - ganglio series

- 2 ATP + NH3 + H2CO3 => 2 ADP + Phosphate + H+ + Carbamoylphosphate in the cytosol. rxn07456 (EC 6.3.5.5), no gene assigned.
Subsystem: UREA CYCLE

- H2O + Ala-Ala <=> 2 D-Alanine in the cytosol. D-Ala-D-Ala dipeptidase (EC 3.4.13.22, 3.4.17.14), no gene assigned.
Subsystem: vancomycin resistance I

- NADH + H+ + (2E)-Hexadecenoyl-[acp] => NAD + Palmitoyl-ACP in the cytosol. enoyl-[acyl-carrier-protein] reductase (NADH) (n-C16:0) (EC 1.3.1.9), no gene assigned.
- H2O + Palmitoyl-ACP => H+ + Palmitate + ACP in the cytosol. fatty-acyl-ACP hydrolase (EC 3.1.2.14), no gene assigned.
Subsystem: superpathway of fatty acid biosynthesis II (plant)

- NADPH + H+ + (2E)-Hexadecenoyl-[acp] => NADP + Palmitoyl-ACP in the cytosol. enoyl-[acyl-carrier-protein] reductase (NADPH) (n-C16:0) (EC 1.3.1.10), no gene assigned.
Subsystem: palmitate biosynthesis I (animals and fungi)

- NADPH + H+ + 2-Aceto-2-hydroxybutanoate => NADP + 2,3-Dihydroxy-3-methylvalerate in the cytosol. ketol-acid reductoisomerase (2-Acetolactate) (EC 1.1.1.86), no gene assigned.
Subsystem: superpathway of branched chain amino acid biosynthesis

- Acetyl-CoA + Spermidine => CoA + H+ + N1-Acetylspermidine in the cytosol. Spermidine acetyltransferase (EC 2.3.1.57), no gene assigned.
Subsystem: spermine and spermidine degradation I

- Glycerol-3-phosphate + strcoa => CoA + 1-octadecanoyl-sn-glycerol 3-phosphate in the cytosol. stearoyl-glycerol-3-phosphate O-acyltransferase (EC 2.3.1.15), no gene assigned.
Subsystem: superpathway of phospholipid biosynthesis I (bacteria)

- H2O + Luteolin 7-O-[beta-D-glucuronosyl-(1->2)-beta-D-glucuronide]-4'-O-beta-D- glucuronide => Glucuronate + Luteolin 7-O-beta-D-diglucuronide in the cytosol. beta-D-glucuronoside glucuronosohydrolase (EC 3.2.1.31), no gene assigned.
Subsystem: Flavone and flavonol biosynthesis

- H2O + O2 + S-Sulfanylglutathione => GSH + Sulfite in the cytosol. S-sulfanylglutathione:oxygen oxidoreductase (EC 1.13.11.18), no gene assigned.
Subsystem: sulfide oxidation III (persulfide dioxygenase)

- NADP + L-Sorbosonate <=> NADPH + H+ + 2,5-diketo-D-gluconate in the cytosol. 2-dehydro-L-idonate:NADP+ 5-oxidoreductase (EC 1.1.1.274), no gene assigned.
Subsystem: ketogluconate metabolism

- ADP [cytosol] + Phosphate [cytosol] + 4 H+ [extracellularC] => H2O [cytosol] + ATP [cytosol] + 3 H+ [cytosol]. ATP synthase (four protons for one ATP) (periplasm) (EC 3.6.3.14, 7.1.2.2), no gene assigned.
Subsystem: ATP biosynthesis

- ADP + Phosphate + Isovaleryl-CoA => ATP + CoA + Isovaleric acid in the cytosol. 4-Methyl-2-oxopentanoate:NAD+ oxidoreductase (EC 1.2.1.25), no gene assigned.
Subsystem: L-leucine degradation I